# Metabolic pathways - Gordonia jinghuaiqii (part 6 of 9)
KEGG pathway gji01100
Organism: Gordonia jinghuaiqii (Prokaryotes > Bacteria > Actinomycetota > Gordonia)
Derived from the reference map by orthology, which does not show that the pathway is active here.

Further reactions:
  5-Oxopentanoate <=> Glutarate. 5-Oxopentanoate + NAD+ + H2O <=> Glutarate + NADH + H+ (R02401, EC 1.2.1.20). Catalysed by succinate-semialdehyde dehydrogenase / glutarate-semialdehyde dehydrogenase: H1R19_00635, H1R19_04645, H1R19_05005, H1R19_12990, H1R19_19415, H1R19_21170.
  Glutaryl-CoA <=> Crotonoyl-CoA. Glutaryl-CoA + Electron-transferring flavoprotein <=> Crotonoyl-CoA + Reduced electron-transferring flavoprotein + CO2 (R02488, EC 1.3.8.6). Catalysed by glutaryl-CoA dehydrogenase: H1R19_20165.
  L-2-Aminoadipate <=> 2-Oxoadipate. L-2-Aminoadipate + 2-Oxoglutarate <=> 2-Oxoadipate + L-Glutamate (R01939, EC 2.6.1.39). Catalysed by 2-aminoadipate transaminase: H1R19_19425.
  D-Glycerate <=> 2-Phospho-D-glycerate. D-Glycerate + ATP <=> 2-Phospho-D-glycerate + ADP (R08572, EC 2.7.1.165). Catalysed by glycerate 2-kinase: H1R19_14800.
  2-Phosphoglycolate <=> Glycolate. 2-Phosphoglycolate + H2O <=> Glycolate + Orthophosphate (R01334, EC 3.1.3.18). Catalysed by phosphoglycolate phosphatase: H1R19_14970.
  Glycolate + Oxygen <=> Glyoxylate + Hydrogen peroxide (R00475, EC 1.1.3.15). Catalysed by glycolate dehydrogenase FAD-linked subunit: H1R19_20405.
  Glyoxylate + L-Glutamate <=> 2-Oxoglutarate + Glycine. Glycine + 2-Oxoglutarate <=> Glyoxylate + L-Glutamate (R00372, EC 2.6.1.-). Catalysed by 2-aminoadipate transaminase: H1R19_19425.
  Glyoxylate <=> Glycine. L-Alanine + Glyoxylate <=> Pyruvate + Glycine (R00369, EC 2.6.1.-). Catalysed by 2-aminoadipate transaminase: H1R19_19425.
  Malonyl-[acp] methyl ester <=> 3-Ketoglutaryl-[acp] methyl ester. Malonyl-[acp] methyl ester + Malonyl-[acyl-carrier protein] <=> 3-Ketoglutaryl-[acp] methyl ester + CO2 + Acyl-carrier protein (R10115, EC 2.3.1.179). Catalysed by 3-oxoacyl-[acyl-carrier-protein] synthase II: H1R19_12540.
  3-Ketoglutaryl-[acp] methyl ester <=> 3-Hydroxyglutaryl-[acp] methyl ester. 3-Ketoglutaryl-[acp] methyl ester + NADPH + H+ <=> 3-Hydroxyglutaryl-[acp] methyl ester + NADP+ (R10116, EC 1.1.1.100). Catalysed by 3-oxoacyl-[acyl-carrier protein] reductase: fabG, H1R19_08170, H1R19_18125, H1R19_19255, H1R19_21100, H1R19_22295.
  Glutaryl-[acp] methyl ester <=> 3-Ketopimeloyl-[acp] methyl ester. Glutaryl-[acp] methyl ester + Malonyl-[acyl-carrier protein] <=> 3-Ketopimeloyl-[acp] methyl ester + CO2 + Acyl-carrier protein (R10119, EC 2.3.1.179). Catalysed by 3-oxoacyl-[acyl-carrier-protein] synthase II: H1R19_12540.
  3-Ketopimeloyl-[acp] methyl ester <=> 3-Hydroxypimeloyl-[acp] methyl ester. 3-Ketopimeloyl-[acp] methyl ester + NADPH + H+ <=> 3-Hydroxypimeloyl-[acp] methyl ester + NADP+ (R10120, EC 1.1.1.100). Catalysed by 3-oxoacyl-[acyl-carrier protein] reductase: fabG, H1R19_08170, H1R19_18125, H1R19_19255, H1R19_21100, H1R19_22295.
  2-Methoxy-6-all-trans-polyprenyl-1,4-benzoquinol <=> 5-Methoxy-2-methyl-3-(all-trans-polyprenyl)benzene-1,4-diol. S-Adenosyl-L-methionine + 2-Methoxy-6-all-trans-polyprenyl-1,4-benzoquinol <=> S-Adenosyl-L-homocysteine + 5-Methoxy-2-methyl-3-(all-trans-polyprenyl)benzene-1,4-diol (R09737, EC 2.1.1.201). Catalysed by demethylmenaquinone methyltransferase / 2-methoxy-6-polyprenyl-1,4-benzoquinol methylase: H1R19_04850.
  UDP-glucose <=> UDP-glucuronate. UDP-glucose + H2O + 2 NAD+ <=> UDP-glucuronate + 2 NADH + 2 H+ (R00286, EC 1.1.1.22). Catalysed by UDPglucose 6-dehydrogenase: H1R19_20720.
  trans-Cinnamate <=> cis-3-(3-Carboxyethenyl)-3,5-cyclohexadiene-1,2-diol. trans-Cinnamate + Oxygen + NADH + H+ <=> cis-3-(3-Carboxyethenyl)-3,5-cyclohexadiene-1,2-diol + NAD+ (R06783, EC 1.14.12.19). Catalysed by 3-phenylpropionate/trans-cinnamate dioxygenase ferredoxin reductase component: H1R19_03835, H1R19_22225.
  2-(1,2-Epoxy-1,2-dihydrophenyl)acetyl-CoA <=> 2-Oxepin-2(3H)-ylideneacetyl-CoA (R09837, EC 5.3.3.18). Catalysed by 2-(1,2-epoxy-1,2-dihydrophenyl)acetyl-CoA isomerase: H1R19_00115, H1R19_15550, H1R19_19840.
  3-Oxo-5,6-dehydrosuberyl-CoA <=> 5-Carboxy-2-pentenoyl-CoA. 3-Oxo-5,6-dehydrosuberyl-CoA + CoA <=> 5-Carboxy-2-pentenoyl-CoA + Acetyl-CoA (R09839, EC 2.3.1.223). Catalysed by 2-(1,2-epoxy-1,2-dihydrophenyl)acetyl-CoA isomerase: H1R19_00115, H1R19_15550, H1R19_19840.
  5-Carboxy-2-pentenoyl-CoA <=> (3S)-3-Hydroxyadipyl-CoA. 5-Carboxy-2-pentenoyl-CoA + H2O <=> (3S)-3-Hydroxyadipyl-CoA (R06942, EC 4.2.1.17). Catalysed by enoyl-CoA hydratase: H1R19_03865, H1R19_15870, H1R19_20035; 3-hydroxyacyl-CoA dehydrogenase / enoyl-CoA hydratase / 3-hydroxybutyryl-CoA epimerase: H1R19_21450.
  (3S)-3-Hydroxyadipyl-CoA <=> 3-Oxoadipyl-CoA. (3S)-3-Hydroxyadipyl-CoA + NAD+ <=> 3-Oxoadipyl-CoA + NADH + H+ (R06941, EC 1.1.1.157, 1.1.1.35). Catalysed by 3-hydroxybutyryl-CoA dehydrogenase: H1R19_03290, H1R19_03675, H1R19_19385; 3-hydroxyacyl-CoA dehydrogenase / enoyl-CoA hydratase / 3-hydroxybutyryl-CoA epimerase: H1R19_21450.
  3-Oxoadipyl-CoA <=> Succinyl-CoA. Succinyl-CoA + Acetyl-CoA <=> CoA + 3-Oxoadipyl-CoA (R00829, EC 2.3.1.16). Catalysed by acetyl-CoA acyltransferase: H1R19_02000, H1R19_05740, H1R19_06305, H1R19_07345, H1R19_18805, H1R19_18900, H1R19_19870, H1R19_19925.
  3,4-Dihydroxy-L-phenylalanine <=> 4,5-seco-Dopa. 3,4-Dihydroxy-L-phenylalanine + Oxygen <=> 4,5-seco-Dopa (R08836, EC 1.13.11.-). Catalysed by 4,5-DOPA dioxygenase extradiol: ygiD (H1R19_16545).
  Pyruvate <=> L-Alanine. L-Alanine + 2-Oxoglutarate <=> Pyruvate + L-Glutamate (R00258, EC 2.6.1.2). Catalysed by alanine-synthesizing transaminase: H1R19_20685.
  5,10-Methylenetetrahydromethanopterin <=> 5-Methyl-5,6,7,8-tetrahydromethanopterin. 5,10-Methylenetetrahydromethanopterin + Reduced coenzyme F420 <=> 5-Methyl-5,6,7,8-tetrahydromethanopterin + Coenzyme F420 (R04464, EC 1.5.98.2). Catalysed by 5,10-methylenetetrahydromethanopterin reductase: H1R19_18105.
  (6Z,9Z,12Z,15Z,18Z,21Z)-Tetracosahexaenoyl-CoA => (2E,6Z,9Z,12Z,15Z,18Z,21Z)-Tetracosaheptaenoyl-CoA. (6Z,9Z,12Z,15Z,18Z,21Z)-Tetracosahexaenoyl-CoA + Oxygen <=> (2E,6Z,9Z,12Z,15Z,18Z,21Z)-Tetracosaheptaenoyl-CoA + Hydrogen peroxide (R07934, EC 1.3.3.6). Catalysed by acyl-CoA oxidase: H1R19_04540.
  (6Z,9Z,12Z,15Z,18Z)-Tetracosapentaenoyl-CoA => (2E,6Z,9Z,12Z,15Z,18Z)-Tetracosahexaenoyl-CoA. (6Z,9Z,12Z,15Z,18Z)-Tetracosapentaenoyl-CoA + Oxygen <=> (2E,6Z,9Z,12Z,15Z,18Z)-Tetracosahexaenoyl-CoA + Hydrogen peroxide (R07950, EC 1.3.3.6). Catalysed by acyl-CoA oxidase: H1R19_04540.
  N-Acetyl-L-citrulline <=> L-Citrulline. N-Acetyl-L-citrulline + H2O <=> Acetate + L-Citrulline (R09107, EC 3.5.1.16). Catalysed by acetylornithine deacetylase: H1R19_19430.
  Anthraniloyl-CoA <=> 2-Methylquinolin-4-ol. Anthraniloyl-CoA + 2 Malonyl-CoA <=> 2-Methylquinolin-4-ol + 3 CO2 + 3 CoA (R12049, EC 2.3.1.-). Catalysed by acyl carrier protein: H1R19_02595, H1R19_15110.
  Indoleglycerol phosphate <=> Indole. Indoleglycerol phosphate <=> Indole + D-Glyceraldehyde 3-phosphate (R02340, EC 4.2.1.20). Catalysed by tryptophan synthase alpha chain: H1R19_14210; tryptophan synthase beta chain: trpB; tryptophan synthase beta chain: H1R19_22595.
  Acetate <=> Acetyl-CoA. ATP + Acetate + CoA <=> AMP + Diphosphate + Acetyl-CoA (R00235, EC 6.2.1.1). Catalysed by acetyl-CoA synthetase: H1R19_00485, H1R19_01470, acs (H1R19_02240).
  5,10-Methylenetetrahydrofolate <=> 5-Methyltetrahydrofolate. 5-Methyltetrahydrofolate + NAD+ <=> 5,10-Methylenetetrahydrofolate + NADH + H+ (R07168, EC 1.5.1.54). Catalysed by methylenetetrahydrofolate reductase (NADH): H1R19_14630.
  2-Oxo-3-hydroxy-4-phosphobutanoate <=> O-Phospho-4-hydroxy-L-threonine. O-Phospho-4-hydroxy-L-threonine + 2-Oxoglutarate <=> 2-Oxo-3-hydroxy-4-phosphobutanoate + L-Glutamate (R05085, EC 2.6.1.52). Catalysed by phosphoserine aminotransferase: H1R19_06070.
  Pyridoxine phosphate <=> Pyridoxal phosphate. Pyridoxine phosphate + Oxygen <=> Hydrogen peroxide + Pyridoxal phosphate (R00278, EC 1.4.3.5). Catalysed by pyridoxamine 5'-phosphate oxidase: pdxH (H1R19_06095), H1R19_19700.
  L-4-Hydroxyphenylglycine + L-Arginine + L-Serine <=> Nocardicin G. 5 ATP + 3 L-4-Hydroxyphenylglycine + L-Arginine + L-Serine + H2O <=> 5 AMP + 5 Diphosphate + Nocardicin G + L-4-Hydroxyphenylglycyl-L-arginine (R10880). Catalysed by MbtH protein: H1R19_17685, H1R19_17760.
  Thiamin monophosphate <=> Thiamine. Thiamin monophosphate + H2O <=> Thiamine + Orthophosphate (R02135, EC 3.1.3.100). Catalysed by ribosome biogenesis GTPase / thiamine phosphate phosphatase: rsgA (H1R19_17190).
  2-trans,6-trans-Farnesal <=> Farnesoic acid. 2-trans,6-trans-Farnesal + NAD+ + H2O <=> Farnesoic acid + NADH + H+ (R08146, EC 1.2.1.3). Catalysed by aldehyde dehydrogenase (NAD+): H1R19_00420, H1R19_02850, H1R19_03215, H1R19_04230, H1R19_06275, H1R19_06635, H1R19_07780, H1R19_18165, H1R19_18245, H1R19_19945, H1R19_21120.
  5,6-Dihydrouracil <=> 3-Ureidopropionate. 5,6-Dihydrouracil + H2O <=> 3-Ureidopropionate (R02269, EC 3.5.2.2). Catalysed by dihydropyrimidinase: hydA (H1R19_04890).
  (R)-5,6-Dihydrothymine <=> (R)-3-Ureidoisobutyrate. (R)-5,6-Dihydrothymine + H2O <=> (R)-3-Ureidoisobutyrate (R03055, EC 3.5.2.2). Catalysed by dihydropyrimidinase: hydA.
  Maleamate <=> Maleic acid. Maleic acid + Ammonia <=> Maleamate + H2O (R03540, EC 3.5.1.107). Catalysed by maleamate amidohydrolase: H1R19_19715.
  Maleic acid <=> Fumarate (R01087, EC 5.2.1.1). Catalysed by maleate isomerase: H1R19_16425, H1R19_19500, H1R19_22855.
  L-Threonine <=> 2-Oxobutanoate. L-Threonine <=> 2-Oxobutanoate + Ammonia (R00996, EC 4.3.1.19). Catalysed by threonine dehydratase: H1R19_07875, ilvA (H1R19_14430).
  S-Adenosyl-L-homocysteine <=> S-Ribosyl-L-homocysteine. S-Adenosyl-L-homocysteine + H2O <=> S-Ribosyl-L-homocysteine + Adenine (R00194, EC 3.2.2.9). Catalysed by adenosylhomocysteine nucleosidase: H1R19_16495.
  Ammonia <=> L-Glutamine. ATP + L-Glutamate + Ammonia <=> ADP + Orthophosphate + L-Glutamine (R00253, EC 6.3.1.2). Catalysed by glutamine synthetase: H1R19_01220, H1R19_06420, glnA (H1R19_14865), glnA (H1R19_14910), H1R19_22215, glnT (H1R19_22710).
  Homogentisate <=> 4-Maleylacetoacetate. Homogentisate + Oxygen <=> 4-Maleylacetoacetate (R02519, EC 1.13.11.5). Catalysed by homogentisate 1,2-dioxygenase: H1R19_01040, H1R19_22570.
  Propanoyl-CoA <=> Propenoyl-CoA. Propanoyl-CoA + Oxygen <=> Propenoyl-CoA + Hydrogen peroxide (R12356, EC 1.3.3.6). Catalysed by acyl-CoA oxidase: H1R19_04540.
  3-Oxopropanoate <=> Acetyl-CoA. 3-Oxopropanoate + CoA + NAD+ <=> Acetyl-CoA + CO2 + NADH + H+ (R00705, EC 1.2.1.18, 1.2.1.27). Catalysed by malonate-semialdehyde dehydrogenase (acetylating) / methylmalonate-semialdehyde dehydrogenase: H1R19_18510.
  3-Oxopropanoate <=> Acetyl-CoA. 3-Oxopropanoate + CoA + NADP+ <=> Acetyl-CoA + CO2 + NADPH + H+ (R00706, EC 1.2.1.18). Catalysed by malonate-semialdehyde dehydrogenase (acetylating) / methylmalonate-semialdehyde dehydrogenase: H1R19_18510.
  O-Phospho-L-homoserine <=> L-Threonine. O-Phospho-L-homoserine + H2O <=> L-Threonine + Orthophosphate (R01466, EC 4.2.3.1). Catalysed by threonine synthase: H1R19_09220.
  N-Acylsphingosine <=> Sphingosine. N-Acylsphingosine + H2O <=> Fatty acid + Sphingosine (R01494, EC 3.5.1.23). Catalysed by neutral ceramidase: H1R19_09620.
  Uracil <=> (Z)-3-Ureidoacrylate peracid. Uracil + Reduced FMN + Oxygen <=> (Z)-3-Ureidoacrylate peracid + FMN (R09936, EC 1.14.99.46). Catalysed by pyrimidine oxygenase: H1R19_08930.
  L-Serine <=> Pyruvate. L-Serine <=> Pyruvate + Ammonia (R00220, EC 4.3.1.19). Catalysed by threonine dehydratase: H1R19_07875, ilvA.
  3-Aminopropanal <=> beta-Alanine. 3-Aminopropanal + NAD+ + H2O <=> beta-Alanine + NADH + H+ (R00904, EC 1.2.1.3). Catalysed by aldehyde dehydrogenase (NAD+): H1R19_00420, H1R19_02850, H1R19_03215, H1R19_04230, H1R19_06275, H1R19_06635, H1R19_07780, H1R19_18165, H1R19_18245, H1R19_19945, H1R19_21120.
  8-Amino-7-(carboxyamino)nonanoate <=> Dethiobiotin. 8-Amino-7-(carboxyamino)nonanoate + ATP <=> Dethiobiotin + ADP + Orthophosphate (R12934, EC 6.3.3.3). Catalysed by dethiobiotin synthetase: bioD.
  L-Glutamate + L-Cysteine <=> gamma-L-Glutamyl-L-cysteine. ATP + L-Glutamate + L-Cysteine <=> ADP + Orthophosphate + gamma-L-Glutamyl-L-cysteine (R00894, EC 6.3.2.2). Catalysed by glutamate---cysteine ligase / carboxylate-amine ligase: H1R19_02705.
  L-Histidine <=> Hercynine. L-Histidine + 3 S-Adenosyl-L-methionine + H+ <=> Hercynine + 3 S-Adenosyl-L-homocysteine (R01169, EC 2.1.1.44). Catalysed by L-histidine Nalpha-methyltransferase: egtD (H1R19_02530).
  S-(Hercyn-2-yl)-L-cysteine S-oxide <=> Ergothioneine. S-(Hercyn-2-yl)-L-cysteine S-oxide + Reduced acceptor <=> Ergothioneine + Pyruvate + Ammonia + Acceptor (R11023, EC 4.4.1.36). Catalysed by hercynylcysteine S-oxide lyase: H1R19_22965.
  1D-myo-Inositol 3-phosphate <=> myo-Inositol. 1D-myo-Inositol 3-phosphate + H2O <=> myo-Inositol + Orthophosphate (R01187, EC 3.1.3.25). Catalysed by myo-inositol-1(or 4)-monophosphatase: H1R19_10780, H1R19_14250.
  sn-Glycerol 3-phosphate <=> 1-Acyl-sn-glycerol 3-phosphate. sn-Glycerol 3-phosphate + Acyl-CoA <=> 1-Acyl-sn-glycerol 3-phosphate + CoA (R00851, EC 2.3.1.15). Catalysed by glycerol-3-phosphate O-acyltransferase: H1R19_22335.
  1-Acyl-sn-glycerol 3-phosphate <=> Phosphatidate. Phosphatidate + CoA <=> 1-Acyl-sn-glycerol 3-phosphate + Acyl-CoA (R02241, EC 2.3.1.51). Catalysed by 1-acyl-sn-glycerol-3-phosphate acyltransferase: H1R19_14670.
  1,2-Diacyl-sn-glycerol <=> Triacylglycerol. Triacylglycerol + CoA <=> 1,2-Diacyl-sn-glycerol + Acyl-CoA (R02251, EC 2.3.1.20). Catalysed by wax synthase / diacylglycerol O-acyltransferase: H1R19_02605, H1R19_17220, H1R19_18195, H1R19_18545, H1R19_20675, H1R19_22345; diacylglycerol O-acyltransferase / trehalose O-mycolyltransferase / mycolyltransferase Ag85: H1R19_00930, H1R19_00935, H1R19_01420, H1R19_06925, H1R19_18020, H1R19_21825.
  2,5-Dioxopentanoate <=> 2-Oxoglutarate. 2,5-Dioxopentanoate + NADP+ + H2O <=> 2-Oxoglutarate + NADPH + H+ (R00264, EC 1.2.1.3). Catalysed by aldehyde dehydrogenase (NAD+): H1R19_00420, H1R19_02850, H1R19_03215, H1R19_04230, H1R19_06275, H1R19_06635, H1R19_07780, H1R19_18165, H1R19_18245, H1R19_19945, H1R19_21120.
  Ectoine <=> N(alpha)-Acetyl-L-2,4-diaminobutyrate. Ectoine + H2O <=> N(alpha)-Acetyl-L-2,4-diaminobutyrate (R09800, EC 3.5.4.44). Catalysed by ectoine hydrolase: H1R19_19420.
  delta-Carotene <=> alpha-Carotene (R06962, EC 5.5.1.19). Catalysed by lycopene beta-cyclase: H1R19_11535.
  1-Acylglycerol <=> Glycerol. 1-Acylglycerol + H2O <=> Glycerol + Fatty acid (R01351, EC 3.1.1.23). Catalysed by acylglycerol lipase: H1R19_07755.
  4-Isopropylbenzaldehyde <=> p-Cumate. 4-Isopropylbenzaldehyde + NAD+ + H2O <=> p-Cumate + NADH + H+ (R05235, EC 1.2.1.29). Catalysed by p-cumic aldehyde dehydrogenase: H1R19_19285.
  3,4-Dihydroxyphthalate <=> 3,4-Dihydroxybenzoate. 3,4-Dihydroxyphthalate <=> 3,4-Dihydroxybenzoate + CO2 (R01634, EC 4.1.1.69). Catalysed by 3,4-dihydroxyphthalate decarboxylase: H1R19_01005.
  L-Arogenate <=> L-Phenylalanine. L-Arogenate <=> L-Phenylalanine + H2O + CO2 (R00691, EC 4.2.1.51). Catalysed by prephenate dehydratase: pheA.
  L-Glutamate 5-semialdehyde <=> L-Glutamate. L-Glutamate 5-semialdehyde + NADP+ + H2O <=> L-Glutamate + NADPH + H+ (R13148, EC 1.2.1.88). Catalysed by 1-pyrroline-5-carboxylate dehydrogenase: pruA (H1R19_06410).
  UDP-glucose <=> UDP-6-sulfoquinovose. UDP-glucose + Sulfite <=> UDP-6-sulfoquinovose + H2O (R05775, EC 3.13.1.1). Catalysed by UDP-sulfoquinovose synthase: H1R19_05480.
  Nitrite <=> Ammonia. Ammonia + 3 NADP+ + 2 H2O <=> Nitrite + 3 NADPH + 3 H+ (R00789, EC 1.7.1.4). Catalysed by nitrite reductase [NAD(P)H] small subunit: H1R19_06880; nitrite reductase [NAD(P)H] large subunit: H1R19_06875.
  Hexadecanoic acid <=> Palmitoyl-CoA. ATP + Hexadecanoic acid + CoA <=> AMP + Palmitoyl-CoA + Diphosphate (R01280, EC 6.2.1.3). Catalysed by long-chain-fatty-acid---CoA ligase: H1R19_05620, H1R19_06290, H1R19_09550, H1R19_14700, H1R19_14870, H1R19_14880, H1R19_19860.
  Ubiquinone + NADH + H+ => Ubiquinol + NAD+. Ubiquinone + NADH + H+ + 4 H+ <=> Ubiquinol + NAD+ + 4 H+ (R11945, EC 7.1.1.2). Catalysed by NADH-quinone oxidoreductase subunit A: H1R19_01755; NADH-quinone oxidoreductase subunit B: H1R19_01750; NADH-quinone oxidoreductase subunit C: H1R19_01745; NADH-quinone oxidoreductase subunit D: H1R19_01740; NADH-quinone oxidoreductase subunit F: nuoF (H1R19_01735); NADH-quinone oxidoreductase subunit G: H1R19_01730; NADH-quinone oxidoreductase subunit H: nuoH (H1R19_01725); NADH-quinone oxidoreductase subunit I: nuoI (H1R19_01720); NADH-quinone oxidoreductase subunit J: H1R19_01715; NADH-quinone oxidoreductase subunit K: nuoK (H1R19_01710); NADH-quinone oxidoreductase subunit L: nuoL (H1R19_01705); NADH-quinone oxidoreductase subunit N: nuoN (H1R19_01695).
  D-Ribose 5-phosphate <=> 5-Phospho-alpha-D-ribose 1-diphosphate. ATP + D-Ribose 5-phosphate <=> AMP + 5-Phospho-alpha-D-ribose 1-diphosphate (R01049, EC 2.7.6.1). Catalysed by ribose-phosphate pyrophosphokinase: H1R19_00430, H1R19_07515, H1R19_20270.
  D-Ribose 5-phosphate + D-Glyceraldehyde 3-phosphate + L-Glutamine <=> Pyridoxal phosphate. D-Ribose 5-phosphate + D-Glyceraldehyde 3-phosphate + L-Glutamine <=> Pyridoxal phosphate + L-Glutamate + 3 H2O + Orthophosphate (R10089, EC 4.3.3.6). Catalysed by pyridoxal 5'-phosphate synthase pdxS subunit: pdxS (H1R19_11070); pyridoxal 5'-phosphate synthase pdxT subunit: pdxT (H1R19_11095).
  2-Oxoadipate <=> Glutaryl-CoA. 2-Oxoadipate + CoA + NAD+ <=> Glutaryl-CoA + CO2 + NADH + H+ (R01933, EC 1.2.1.-). Catalysed by dihydrolipoyl dehydrogenase: lpdA.
  Cadaverine <=> N-Hydroxycadaverine. Cadaverine + FADH2 + Oxygen <=> N-Hydroxycadaverine + FAD + H2O (R13598, EC 1.14.13.-). Catalysed by putrescine/cadaverine/1,3-diaminopropane N-hydroxylase: H1R19_02620.
  Malonyl-[acyl-carrier protein] + Hexadecanoyl-[acp] <=> 3-Oxostearoyl-[acp]. Hexadecanoyl-[acp] + Malonyl-[acyl-carrier protein] <=> 3-Oxostearoyl-[acp] + Acyl-carrier protein + CO2 (R07762, EC 2.3.1.179, 2.3.1.-). Catalysed by 3-oxoacyl-[acyl-carrier-protein] synthase II: H1R19_12540; fatty acid synthase, bacteria type: H1R19_09580.
  3-Oxostearoyl-[acp] <=> (3R)-3-Hydroxyoctadecanoyl-[acyl-carrier protein]. 3-Oxostearoyl-[acp] + NADPH + H+ <=> (3R)-3-Hydroxyoctadecanoyl-[acyl-carrier protein] + NADP+ (R07763, EC 1.1.1.100, 2.3.1.-). Catalysed by 3-oxoacyl-[acyl-carrier protein] reductase: fabG, H1R19_08170, H1R19_18125, H1R19_19255, H1R19_21100, H1R19_22295; fatty acid synthase, bacteria type: H1R19_09580.
  (3R)-3-Hydroxyoctadecanoyl-[acyl-carrier protein] <=> (2E)-Octadecenoyl-[acp]. (3R)-3-Hydroxyoctadecanoyl-[acyl-carrier protein] <=> (2E)-Octadecenoyl-[acp] + H2O (R07764, EC 2.3.1.-). Catalysed by fatty acid synthase, bacteria type: H1R19_09580.
  (2E)-Octadecenoyl-[acp] <=> Octadecanoyl-[acyl-carrier protein]. (2E)-Octadecenoyl-[acp] + NADH + H+ <=> Octadecanoyl-[acyl-carrier protein] + NAD+ (R07765, EC 2.3.1.-). Catalysed by fatty acid synthase, bacteria type: H1R19_09580.
  Retinol <=> Retinal. Retinol + NAD+ <=> Retinal + NADH + H+ (R02124, EC 1.1.1.1). Catalysed by S-(hydroxymethyl)glutathione dehydrogenase / alcohol dehydrogenase: H1R19_15135; alcohol dehydrogenase, propanol-preferring: H1R19_12770, H1R19_16995, H1R19_20745.
  CoA <=> Acyl-carrier protein. CoA + Apo-[acyl-carrier protein] <=> Adenosine 3',5'-bisphosphate + Acyl-carrier protein (R01625, EC 2.7.8.7). Catalysed by holo-[acyl-carrier protein] synthase: H1R19_09585; enterobactin synthetase component D / holo-[acyl-carrier protein] synthase: H1R19_10390.
  Acyl-carrier protein <=> Pantetheine 4'-phosphate. Acyl-carrier protein + H2O <=> Pantetheine 4'-phosphate + Apo-[acyl-carrier protein] (R01623, EC 3.1.4.14). Catalysed by [acyl-carrier-protein] phosphodiesterase: H1R19_10385.
  Pantetheine 4'-phosphate <=> Dephospho-CoA. Dephospho-CoA + H2O <=> Pantetheine 4'-phosphate + AMP (R03036, EC 3.6.1.9). Catalysed by nucleoside triphosphate diphosphatase: H1R19_07585.
  Hexadecanoyl-[acp] <=> Hexadecenoyl-[acyl-carrier protein]. Hexadecanoyl-[acp] + 2 Reduced ferredoxin + Oxygen + 2 H+ <=> Hexadecenoyl-[acyl-carrier protein] + 2 Oxidized ferredoxin + 2 H2O (R08161, EC 1.14.19.2). Catalysed by acyl-[acyl-carrier protein] desaturase: H1R19_08005, H1R19_10295, H1R19_18565.
  Hexadecanoyl-[acp] <=> Palmitoyl-CoA. Hexadecanoyl-[acp] + CoA <=> Palmitoyl-CoA + Acyl-carrier protein (R10700, EC 2.3.1.-). Catalysed by fatty acid synthase, bacteria type: H1R19_09580.
  Acetoacetyl-CoA <=> Acetoacetate. Succinyl-CoA + Acetoacetate <=> Succinate + Acetoacetyl-CoA (R00410, EC 2.8.3.5). Catalysed by 3-oxoacid CoA-transferase subunit A: H1R19_00970, H1R19_20015; 3-oxoacid CoA-transferase subunit B: H1R19_20010.
  Acetoacetyl-CoA <=> Acetoacetate. ATP + Acetoacetate + CoA <=> AMP + Diphosphate + Acetoacetyl-CoA (R01357, EC 6.2.1.16). Catalysed by acetoacetyl-CoA synthetase: H1R19_06725, H1R19_19240, H1R19_22405.
  Acetoacetyl-CoA <=> (S)-3-Hydroxybutanoyl-CoA. (S)-3-Hydroxybutanoyl-CoA + NADP+ <=> Acetoacetyl-CoA + NADPH + H+ (R01976, EC 1.1.1.157). Catalysed by 3-hydroxybutyryl-CoA dehydrogenase: H1R19_03290, H1R19_03675, H1R19_19385.
  (S)-3-Hydroxybutanoyl-CoA <=> (R)-3-Hydroxybutanoyl-CoA (R03276, EC 5.1.2.3). Catalysed by 3-hydroxyacyl-CoA dehydrogenase / enoyl-CoA hydratase / 3-hydroxybutyryl-CoA epimerase: H1R19_21450.
  (R)-3-Hydroxybutanoyl-CoA <=> Poly-beta-hydroxybutyrate. n (R)-3-Hydroxybutanoyl-CoA <=> Poly-beta-hydroxybutyrate + n CoA (R04254, EC 2.3.1.304). Catalysed by poly[(R)-3-hydroxyalkanoate] polymerase subunit PhaC: H1R19_21955.
  3-Oxopropanoate <=> beta-Alanine. beta-Alanine + 2-Oxoglutarate <=> 3-Oxopropanoate + L-Glutamate (R00908, EC 2.6.1.19). Catalysed by 4-aminobutyrate aminotransferase: H1R19_19405.
  Propanoyl-CoA <=> Propanoyl phosphate. Propanoyl-CoA + Orthophosphate <=> Propanoyl phosphate + CoA (R00921, EC 2.3.1.8). Catalysed by phosphate acetyltransferase: pta.
  Propanoyl-CoA <=> 2-Methylacetoacetyl-CoA. Propanoyl-CoA + Acetyl-CoA <=> CoA + 2-Methylacetoacetyl-CoA (R00927, EC 2.3.1.16). Catalysed by acetyl-CoA acyltransferase: H1R19_02000, H1R19_05740, H1R19_06305, H1R19_07345, H1R19_18805, H1R19_18900, H1R19_19870, H1R19_19925.
  Propanoyl-CoA <=> Enzyme N6-(S-propyldihydrolipoyl)lysine. Propanoyl-CoA + Enzyme N6-(dihydrolipoyl)lysine <=> CoA + Enzyme N6-(S-propyldihydrolipoyl)lysine (R10998, EC 2.3.1.168). Catalysed by 2-oxoisovalerate dehydrogenase E2 component (dihydrolipoyl transacylase): H1R19_17430.
  L-Glutamate <=> L-Glutamine. L-Glutamine + H2O <=> L-Glutamate + Ammonia (R00256, EC 3.5.1.2, 6.3.5.5). Catalysed by glutaminase: glsA (H1R19_09385); carbamoyl-phosphate synthase large subunit: carB; carbamoyl-phosphate synthase small subunit: carA; phosphoribosylformylglycinamidine synthase subunit PurQ / glutaminase: purQ.
  L-Glutamate <=> D-Glutamate (R00260, EC 5.1.1.3). Catalysed by glutamate racemase: H1R19_09485.
  2-Oxoglutarate <=> L-Glutamate. 2 L-Glutamate + NADP+ <=> L-Glutamine + 2-Oxoglutarate + NADPH + H+ (R00114, EC 1.4.1.13). Catalysed by glutamate synthase (NADPH) large chain: gltB; glutamate synthase (NADPH) small chain: H1R19_00595, H1R19_14195.
  L-Glutamate <=> (S)-1-Pyrroline-5-carboxylate. (S)-1-Pyrroline-5-carboxylate + NAD+ + 2 H2O <=> L-Glutamate + NADH + H+ (R00707, EC 1.2.1.88). Catalysed by 1-pyrroline-5-carboxylate dehydrogenase: pruA.
  2-Oxoglutarate <=> L-Glutamate. L-Glutamate + NAD+ + H2O <=> 2-Oxoglutarate + Ammonia + NADH + H+ (R00243, EC 1.4.1.2). Catalysed by glutamate dehydrogenase: H1R19_09715.
  L-erythro-4-Hydroxyglutamate <=> L-1-Pyrroline-3-hydroxy-5-carboxylate. L-1-Pyrroline-3-hydroxy-5-carboxylate + NAD+ + 2 H2O <=> L-erythro-4-Hydroxyglutamate + NADH + H+ (R04444, EC 1.2.1.88). Catalysed by 1-pyrroline-5-carboxylate dehydrogenase: pruA.
  L-erythro-4-Hydroxyglutamate <=> L-1-Pyrroline-3-hydroxy-5-carboxylate. L-1-Pyrroline-3-hydroxy-5-carboxylate + NADP+ + 2 H2O <=> L-erythro-4-Hydroxyglutamate + NADPH + H+ (R04445, EC 1.2.1.88). Catalysed by 1-pyrroline-5-carboxylate dehydrogenase: pruA.
  L-erythro-4-Hydroxyglutamate <=> L-4-Hydroxyglutamate semialdehyde. L-erythro-4-Hydroxyglutamate + NADH + H+ <=> L-4-Hydroxyglutamate semialdehyde + NAD+ + H2O (R05051, EC 1.2.1.88). Catalysed by 1-pyrroline-5-carboxylate dehydrogenase: pruA.
  Glyoxylate <=> Glycolate. Glycolate + Acceptor <=> Glyoxylate + Reduced acceptor (R00476, EC 1.1.99.14). Catalysed by glycolate dehydrogenase FAD-linked subunit: H1R19_20405.
  Pyridoxine <=> Pyridoxine phosphate. ATP + Pyridoxine <=> ADP + Pyridoxine phosphate (R01909, EC 2.7.1.35). Catalysed by pyridoxine kinase: H1R19_12635.
  (S)-Lactate <=> Acetate. (S)-Lactate + Oxygen <=> Acetate + CO2 + H2O (R00319, EC 1.13.12.4). Catalysed by lactate 2-monooxygenase: H1R19_21580.
  Acetate <=> Acetyl adenylate. ATP + Acetate <=> Diphosphate + Acetyl adenylate (R00316, EC 6.2.1.1). Catalysed by acetyl-CoA synthetase: H1R19_00485, H1R19_01470, acs.
  Acetyl adenylate <=> Acetyl-CoA. Acetyl adenylate + CoA <=> AMP + Acetyl-CoA (R00236, EC 6.2.1.1). Catalysed by acetyl-CoA synthetase: H1R19_00485, H1R19_01470, acs.
  Acetaldehyde <=> Acetate. Acetaldehyde + NAD+ + H2O <=> Acetate + NADH + H+ (R00710, EC 1.2.1.3). Catalysed by aldehyde dehydrogenase (NAD+): H1R19_00420, H1R19_02850, H1R19_03215, H1R19_04230, H1R19_06275, H1R19_06635, H1R19_07780, H1R19_18165, H1R19_18245, H1R19_19945, H1R19_21120.
  Methylphosphonate <=> alpha-D-Ribose 1-methylphosphonate 5-triphosphate. ATP + Methylphosphonate <=> alpha-D-Ribose 1-methylphosphonate 5-triphosphate + Adenine (R10185, EC 2.7.8.37). Catalysed by alpha-D-ribose 1-methylphosphonate 5-triphosphate synthase subunit PhnL: phnL (H1R19_14050); alpha-D-ribose 1-methylphosphonate 5-triphosphate synthase subunit PhnI: H1R19_14035; alpha-D-ribose 1-methylphosphonate 5-triphosphate synthase subunit PhnH: phnH (H1R19_14030); alpha-D-ribose 1-methylphosphonate 5-triphosphate synthase subunit PhnG: phnG (H1R19_14025).
  alpha-D-Ribose 1-methylphosphonate 5-triphosphate <=> alpha-D-Ribose 1-methylphosphonate 5-phosphate. alpha-D-Ribose 1-methylphosphonate 5-triphosphate + H2O <=> alpha-D-Ribose 1-methylphosphonate 5-phosphate + Diphosphate (R10186, EC 3.6.1.63). Catalysed by alpha-D-ribose 1-methylphosphonate 5-triphosphate diphosphatase: H1R19_14060.
  alpha-D-Ribose 1-methylphosphonate 5-phosphate <=> alpha-D-Ribose 1,2-cyclic phosphate 5-phosphate. alpha-D-Ribose 1-methylphosphonate 5-phosphate + S-Adenosyl-L-methionine + Reduced acceptor <=> alpha-D-Ribose 1,2-cyclic phosphate 5-phosphate + Methane + L-Methionine + 5'-Deoxyadenosine + Acceptor (R10204, EC 4.7.1.1). Catalysed by alpha-D-ribose 1-methylphosphonate 5-phosphate C-P lyase: H1R19_14040.
  D-Ribose 1,5-bisphosphate <=> 5-Phospho-alpha-D-ribose 1-diphosphate. D-Ribose 1,5-bisphosphate + ATP <=> 5-Phospho-alpha-D-ribose 1-diphosphate + ADP (R06836, EC 2.7.4.23). Catalysed by ribose 1,5-bisphosphokinase: phnN (H1R19_14065).
  Acetyl phosphate <=> Acetate. Acetyl phosphate + H2O <=> Acetate + Orthophosphate (R00317, EC 3.6.1.7). Catalysed by acylphosphatase: H1R19_09980.
  Pyruvate <=> Acetyl-CoA. Pyruvate + CoA + NAD+ <=> Acetyl-CoA + CO2 + NADH + H+ (R00209, EC 1.2.1.104). Catalysed by pyruvate dehydrogenase E1 component: aceE (H1R19_15095); dihydrolipoyl dehydrogenase: lpdA; pyruvate dehydrogenase E2 component (dihydrolipoyllysine-residue acetyltransferase): sucB (H1R19_14835).
  Pyruvate <=> (S)-Lactate. (S)-Lactate + NAD+ <=> Pyruvate + NADH + H+ (R00703, EC 1.1.1.27). Catalysed by L-lactate dehydrogenase: H1R19_05075.
  Pyruvate <=> L-Cysteine. L-Cysteine + H2O <=> Hydrogen sulfide + Pyruvate + Ammonia (R00782, EC 4.4.1.13, 4.4.1.28). Catalysed by cysteine-S-conjugate beta-lyase: H1R19_22645; L-cysteine desulfidase: H1R19_04705.
  L-Cystine <=> Thiocysteine. L-Cystine + H2O <=> Pyruvate + Ammonia + Thiocysteine (R02408, EC 4.4.1.13). Catalysed by cysteine-S-conjugate beta-lyase: H1R19_22645.
  D-Alanine <=> D-Alanyl-D-alanine. ATP + 2 D-Alanine <=> ADP + Orthophosphate + D-Alanyl-D-alanine (R01150, EC 6.3.2.4). Catalysed by D-alanine-D-alanine ligase: H1R19_01795.
  Pyruvate <=> Mercaptopyruvate. Mercaptopyruvate + Thioredoxin <=> Hydrogen sulfide + Pyruvate + Thioredoxin disulfide (R03105, EC 2.8.1.2). Catalysed by thiosulfate/3-mercaptopyruvate sulfurtransferase: H1R19_08905, H1R19_10910, H1R19_18630, H1R19_19960.
